One subsystem of reduced_model_S9 (LewisLabUCSD/iCHO3K), a genome-scale metabolic model of an organism or community that the file does not name: 22 reactions and 22 genes.

1. beta-N-acetylglucosaminylglycopeptide beta-1,4-galactosyltransferase, Golgi
   2 udpgalactose + core4 g => 2 proton + 2 udp c9h11n2o12p2 + keratan sulfate ii biosynthesis, precursor 1  (Golgi apparatus)
   Genes: B4galt5 or B4galt1 or B4galt3 or B4galt2 or B4galt4

2. beta-galactoside alpha-2,3-sialyltransferase
   cmp-n-acetylneuraminate + keratan sulfate ii biosynthesis, precursor 1 => proton + cmp c9h12n3o8p + keratan sulfate ii boisynthesis, precursor 2  (Golgi apparatus)
   Genes: St3gal4 or LOC100754088 or St3gal2 or LOC113830741

3. N-acetyllactosaminide beta-1,3-N-acetylglucosaminyltransferase, Golgi apparatus
   udp-n-acetyl-d-glucosamine + keratan sulfate ii boisynthesis, precursor 2 => proton + udp c9h11n2o12p2 + keratan sulfate ii biosynthesis, precursor 3  (Golgi apparatus)
   Genes: B3gnt2 or B3gnt4 or B4gat1 or B3gnt7 or B3gntl1 or B3gnt3 or B3gnt8 or B3gnt9

4. beta-N-acetylglucosaminylglycopeptide beta-1,4-galactosyltransferase, Golgi
   udpgalactose + keratan sulfate ii biosynthesis, precursor 3 => proton + udp c9h11n2o12p2 + keratan sulfate ii biosynthesis, precursor 4  (Golgi apparatus)
   Genes: B4galt5 or B4galt1 or B4galt3 or B4galt2 or B4galt4

5. N-acetyllactosaminide beta-1,3-N-acetylglucosaminyltransferase, Golgi apparatus
   udp-n-acetyl-d-glucosamine + keratan sulfate ii biosynthesis, precursor 4 => proton + udp c9h11n2o12p2 + keratan sulfate ii biosynthesis, precursor 5  (Golgi apparatus)
   Genes: B3gnt2 or B3gnt4 or B4gat1 or B3gnt7 or B3gntl1 or B3gnt3 or B3gnt8 or B3gnt9

6. galactose/N-acetylglucosamine 6-O-sulfotransferase, Golgi apparatus
   keratan sulfate ii biosynthesis, precursor 5 + 3'-phosphoadenosine 5'-phosphosulfate; (2r,3s,4r,5r)-5-(6-amino-9h-purin-9-yl)-4-hydroxy-2-({[(sulfonatooxy)phosphinato]oxy}methyl)oxolan-3-yl phosphate => proton + keratan sulfate ii biosynthesis, precursor 6 + adenosine 3',5'-bismonophosphate  (Golgi apparatus)
   Genes: Chst2 or Chst4 or Chst6

7. beta-N-acetylglucosaminylglycopeptide beta-1,4-galactosyltransferase, Golgi
   udpgalactose + keratan sulfate ii biosynthesis, precursor 6 => proton + udp c9h11n2o12p2 + keratan sulfate ii biosynthesis, precursor 7  (Golgi apparatus)
   Genes: B4galt5 or B4galt1 or B4galt3 or B4galt2 or B4galt4

8. N-acetyllactosaminide beta-1,3-N-acetylglucosaminyltransferase, Golgi apparatus
   udp-n-acetyl-d-glucosamine + keratan sulfate ii biosynthesis, precursor 7 => proton + udp c9h11n2o12p2 + keratan sulfate ii biosynthesis, precursor 8  (Golgi apparatus)
   Genes: B3gnt2 or B3gnt4 or B4gat1 or B3gnt7 or B3gntl1 or B3gnt3 or B3gnt8 or B3gnt9

9. galactose/N-acetylglucosamine 6-O-sulfotransferase, Golgi apparatus
   keratan sulfate ii biosynthesis, precursor 8 + 3'-phosphoadenosine 5'-phosphosulfate; (2r,3s,4r,5r)-5-(6-amino-9h-purin-9-yl)-4-hydroxy-2-({[(sulfonatooxy)phosphinato]oxy}methyl)oxolan-3-yl phosphate => proton + keratan sulfate ii biosynthesis, precursor 9 + adenosine 3',5'-bismonophosphate  (Golgi apparatus)
   Genes: Chst2 or Chst4 or Chst6

10. beta-N-acetylglucosaminylglycopeptide beta-1,4-galactosyltransferase, Golgi
   udpgalactose + keratan sulfate ii biosynthesis, precursor 9 => proton + udp c9h11n2o12p2 + keratan sulfate ii biosynthesis, precursor 10  (Golgi apparatus)
   Genes: B4galt5 or B4galt1 or B4galt3 or B4galt2 or B4galt4

11. galactose/N-acetylglucosamine 6-O-sulfotransferase, Golgi apparatus
   keratan sulfate ii biosynthesis, precursor 10 + 3'-phosphoadenosine 5'-phosphosulfate; (2r,3s,4r,5r)-5-(6-amino-9h-purin-9-yl)-4-hydroxy-2-({[(sulfonatooxy)phosphinato]oxy}methyl)oxolan-3-yl phosphate => proton + adenosine 3',5'-bismonophosphate + keratan sulfate ii (core 4-linked)  (Golgi apparatus)
   Genes: Chst1 or Chst3

12. beta-galactoside alpha-2,3-sialyltransferase (core 2)
   cmp-n-acetylneuraminate + core2 g => proton + cmp c9h12n3o8p + keratan sulfate ii biosynthesis, precursor 1  (Golgi apparatus)
   Genes: St3gal4 or LOC100754088 or St3gal2 or LOC113830741

13. beta-N-acetylglucosaminylglycopeptide beta-1,4-galactosyltransferase, Golgi
   udpgalactose + keratan sulfate ii biosynthesis, precursor 1 => proton + udp c9h11n2o12p2 + keratan sulfate ii biosynthesis, precursor 2  (Golgi apparatus)
   Genes: B4galt5 or B4galt1 or B4galt3 or B4galt2 or B4galt4

14. N-acetyllactosaminide beta-1,3-N-acetylglucosaminyltransferase, Golgi apparatus
   udp-n-acetyl-d-glucosamine + keratan sulfate ii biosynthesis, precursor 2 => proton + udp c9h11n2o12p2 + keratan sulfate ii biosynthesis, precursor 3  (Golgi apparatus)
   Genes: B3gnt2 or B3gnt4 or B4gat1 or B3gnt7 or B3gntl1 or B3gnt3 or B3gnt8 or B3gnt9

15. beta-N-acetylglucosaminylglycopeptide beta-1,4-galactosyltransferase, Golgi
   udpgalactose + keratan sulfate ii biosynthesis, precursor 3 => proton + udp c9h11n2o12p2 + keratan sulfate ii biosynthesis, precursor 4  (Golgi apparatus)
   Genes: B4galt5 or B4galt1 or B4galt3 or B4galt2 or B4galt4

16. N-acetyllactosaminide beta-1,3-N-acetylglucosaminyltransferase, Golgi apparatus
   udp-n-acetyl-d-glucosamine + keratan sulfate ii biosynthesis, precursor 4 => proton + udp c9h11n2o12p2 + keratan sulfate ii biosynthesis, precursor 5  (Golgi apparatus)
   Genes: B3gnt2 or B3gnt4 or B4gat1 or B3gnt7 or B3gntl1 or B3gnt3 or B3gnt8 or B3gnt9

17. galactose/N-acetylglucosamine 6-O-sulfotransferase, Golgi apparatus
   keratan sulfate ii biosynthesis, precursor 5 + 3'-phosphoadenosine 5'-phosphosulfate; (2r,3s,4r,5r)-5-(6-amino-9h-purin-9-yl)-4-hydroxy-2-({[(sulfonatooxy)phosphinato]oxy}methyl)oxolan-3-yl phosphate => proton + keratan sulfate ii biosynthesis, precursor 6 + adenosine 3',5'-bismonophosphate  (Golgi apparatus)
   Genes: Chst2 or Chst4 or Chst6

18. beta-N-acetylglucosaminylglycopeptide beta-1,4-galactosyltransferase, Golgi
   udpgalactose + keratan sulfate ii biosynthesis, precursor 6 => proton + udp c9h11n2o12p2 + keratan sulfate ii biosynthesis, precursor 7  (Golgi apparatus)
   Genes: B4galt5 or B4galt1 or B4galt3 or B4galt2 or B4galt4

19. N-acetyllactosaminide beta-1,3-N-acetylglucosaminyltransferase, Golgi apparatus
   udp-n-acetyl-d-glucosamine + keratan sulfate ii biosynthesis, precursor 7 => proton + udp c9h11n2o12p2 + keratan sulfate ii biosynthesis, precursor 8  (Golgi apparatus)
   Genes: B3gnt2 or B3gnt4 or B4gat1 or B3gnt7 or B3gntl1 or B3gnt3 or B3gnt8 or B3gnt9

20. galactose/N-acetylglucosamine 6-O-sulfotransferase, Golgi apparatus
   keratan sulfate ii biosynthesis, precursor 8 + 3'-phosphoadenosine 5'-phosphosulfate; (2r,3s,4r,5r)-5-(6-amino-9h-purin-9-yl)-4-hydroxy-2-({[(sulfonatooxy)phosphinato]oxy}methyl)oxolan-3-yl phosphate => proton + keratan sulfate ii biosynthesis, precursor 9 + adenosine 3',5'-bismonophosphate  (Golgi apparatus)
   Genes: Chst2 or Chst4 or Chst6

21. beta-N-acetylglucosaminylglycopeptide beta-1,4-galactosyltransferase, Golgi
   udpgalactose + keratan sulfate ii biosynthesis, precursor 9 => proton + udp c9h11n2o12p2 + keratan sulfate ii biosynthesis, precursor 10  (Golgi apparatus)
   Genes: B4galt5 or B4galt1 or B4galt3 or B4galt2 or B4galt4

22. galactose/N-acetylglucosamine 6-O-sulfotransferase, Golgi apparatus
   keratan sulfate ii biosynthesis, precursor 10 + 3'-phosphoadenosine 5'-phosphosulfate; (2r,3s,4r,5r)-5-(6-amino-9h-purin-9-yl)-4-hydroxy-2-({[(sulfonatooxy)phosphinato]oxy}methyl)oxolan-3-yl phosphate => proton + adenosine 3',5'-bismonophosphate + keratan sulfate ii (core 2-linked)  (Golgi apparatus)
   Genes: Chst1 or Chst3

Genes: B3gnt2, B3gnt4, B4gat1, B3gnt7, B3gntl1, B3gnt3, B3gnt8, B3gnt9, B4galt5, B4galt1, B4galt3, B4galt2, B4galt4, St3gal4, LOC100754088, St3gal2, LOC113830741, Chst2, Chst4, Chst6, Chst1, Chst3

Subsystem: KERATAN SULFATE SYNTHESIS